# Cardiolipin Biosynthesis CL(22:5(4Z,7Z,10Z,13Z,16Z)/16:1(9Z)/18:1(9Z)/22:6(4Z,7Z,10Z,13Z,16Z,19Z)) (SMP0689745)

Organism: Rattus norvegicus
Category: Metabolite Pathway / Metabolic

## Description
Cardiolipin (CL) is an important component of the inner mitochondrial membrane where it constitutes about 20% of the total lipid composition. It is essential for the optimal function of numerous enzymes that are involved in mitochondrial energy metabolism (Wikipedia). Cardiolipin biosynthesis occurs mainly in the mitochondria, but there also exists an alternative synthesis route for CDP-diacylglycerol that takes place in the endoplasmic reticulum. This second route may supplement this pathway. All membrane-localized enzymes are coloured dark green in the image. First, dihydroxyacetone phosphate (or glycerone phosphate) from glycolysis is used by the cytosolic enzyme glycerol-3-phosphate dehydrogenase [NAD(+)] to synthesize sn-glycerol 3-phosphate. Second, the mitochondrial outer membrane enzyme glycerol-3-phosphate acyltransferase esterifies an acyl-group to the sn-1 position of sn-glycerol 3-phosphate to form 1-acyl-sn-glycerol 3-phosphate (lysophosphatidic acid or LPA). Third, the enzyme 1-acyl-sn-glycerol-3-phosphate acyltransferase converts LPA into phosphatidic acid (PA or 1,2-diacyl-sn-glycerol 3-phosphate) by esterifying an acyl-group to the sn-2 position of the glycerol backbone. PA is then transferred to the inner mitochondrial membrane to continue cardiolipin synthesis. Fourth, magnesium-dependent phosphatidate cytidylyltransferase catalyzes the conversion of PA into CDP-diacylglycerol. Fifth, CDP-diacylglycerol--glycerol-3-phosphate 3-phosphatidyltransferase synthesizes phosphatidylglycerophosphate (PGP). Sixth, phosphatidylglycerophosphatase and protein-tyrosine phosphatase dephosphorylates PGP to form phosphatidylglycerol (PG). Last, cardiolipin synthase catalyzes the synthesis of cardiolipin by transferring a phosphatidyl group from a second CDP-diacylglycerol to PG. It requires a divalent metal cation cofactor.

## References
PMID 15057822, PMID 22673903, PMID 15489334, PMID 15632090